One subsystem of Model Exported from COBRA Toolbox (emilpaulitz/PCM), a genome-scale metabolic model of Arabidopsis thaliana: 4 reactions and 18 genes.

1. protoporphyrinogen-IX:oxygen oxidoreductase, EC 1.3.3.4
   3 O2, oxygen + Protoporphyrinogen_IX -> 3 Hydrogen peroxide + Protoporphyrin  (chloroplast)
   Genes: LOC107780878
   Rhea 25576, 25577; KEGG R03222; MetaNetX MNXR195547

2. protoheme ferro-lyase (protoporphyrin-forming), EC 4.98.1.1
   Protoporphyrin + Fe2+ <-> 2 H+, proton + Heme  (chloroplast)
   Genes: FC1 [At5g26030] or FC2 [At2g30390]
   Rhea 22584, 22585; KEGG R00310; MetaNetX MNXR99471

3. uroporphyrinogen III decarboxylase d0, EC 4.1.1.37
   4 H+, proton + Uroporphyrinogen_III -> 4 CO2, carbon dioxide + Coproporphyrinogen_III  (chloroplast)
   Genes: LOC107765624 or LOC107768723 or LOC107800512 or LOC107807289 or LOC107813684 or LOC107829118 or lcl_NW_015806664.1_prot_XP_016494459.1_8869 or lcl_NW_015852960.1_prot_XP_016512042.1_24723 or lcl_NW_015888736.1_prot_XP_016443353.1_38521 or lcl_NW_015944214.1_prot_XP_016487131.1_77899 or lcl_NW_015944214.1_prot_XP_016487133.1_77900
   Rhea 19865, 19866; KEGG R03197; MetaNetX MNXR105140

4. coproporphyrinogen III oxidase d0, EC 1.3.3.3
   O2, oxygen + 2 H+, proton + Coproporphyrinogen_III -> 2 H2O, water + 2 CO2, carbon dioxide + Protoporphyrinogen_IX  (chloroplast)
   Genes: LOC107766888 or lcl_NW_015811179.1_prot_XP_016496611.1_10814 or lcl_NW_015887012.1_prot_XP_016441261.1_36640 or lcl_NW_015887012.1_prot_XP_016441262.1_36641
   Rhea 18257, 18258; KEGG R03220; MetaNetX MNXR96880

Genes: LOC107780878, LOC107765624, LOC107768723, LOC107800512, LOC107807289, LOC107813684, LOC107829118, lcl_NW_015806664.1_prot_XP_016494459.1_8869, lcl_NW_015852960.1_prot_XP_016512042.1_24723, lcl_NW_015888736.1_prot_XP_016443353.1_38521, lcl_NW_015944214.1_prot_XP_016487131.1_77899, lcl_NW_015944214.1_prot_XP_016487133.1_77900, LOC107766888, lcl_NW_015811179.1_prot_XP_016496611.1_10814, lcl_NW_015887012.1_prot_XP_016441261.1_36640, lcl_NW_015887012.1_prot_XP_016441262.1_36641, FC1, FC2

Subsystem: MetaCyc:heme b biosynthesis I (aerobic)